One subsystem of AGORA2 Staphylococcus sp HGB0015, a genome-scale metabolic model of Staphylococcus sp HGB0015, version 2.01: 3 reactions and 4 genes.

reaction | equation | compartment | EC | gene rule | PMID
Superoxide Dismutase | 2 H+ + 2 superoxide => Hydrogen peroxide + O2 | cytosol | 1.15.1.1 | HMPREF1208_RS04580 | -
hydrogen peroxide reductase (thioredoxin) | Hydrogen peroxide + Reduced thioredoxin => 2 H2O + Oxidized thioredoxin | cytosol | 1.11.1.7 | HMPREF1208_RS06190 | -
Hydrogen-Peroxide:Hydrogen-Peroxide Oxidoreductase Ec:1.11.1.6 | 2 Hydrogen peroxide => 2 H2O + O2 | cytosol | 1.11.1.6 | HMPREF1208_RS07715 or HMPREF1208_RS08440 | -

Genes: HMPREF1208_RS04580, HMPREF1208_RS06190, HMPREF1208_RS07715, HMPREF1208_RS08440

Subsystem: ROS detoxification